Pathway: Biosynthesis of secondary metabolites - Candidatus Mycalebacterium zealandia
KEGG pathway mzl01110
Organism: Candidatus Mycalebacterium zealandia (Prokaryotes > Bacteria > Thermodesulfobacteriota > Mycalebacterium)
The steps and any description are KEGG's general ones. This genome's genes are matched to them by orthology.
Only part of this genome's gene assignments is listed here.
Class: Pathway map

[Valine/isoleucine biosynthesis, pyruvate => valine / 2-oxobutanoate => isoleucine (module M00019, complete in this genome)]
1. Pyruvate <=> (S)-2-Acetolactate. (S)-2-Acetolactate + CO2 <=> 2 Pyruvate (R00226, EC 2.2.1.6). Catalysed by acetolactate synthase I/II/III large subunit: ilvB (GKS04_04930); acetolactate synthase I/III small subunit: ilvN (GKS04_04925).
2. (S)-2-Acetolactate <=> 3-Hydroxy-3-methyl-2-oxobutanoic acid (R05071, EC 1.1.1.86). Catalysed by ketol-acid reductoisomerase: ilvC (GKS04_04920).
3. 3-Hydroxy-3-methyl-2-oxobutanoic acid <=> (R)-2,3-Dihydroxy-3-methylbutanoate. (R)-2,3-Dihydroxy-3-methylbutanoate + NADP+ <=> 3-Hydroxy-3-methyl-2-oxobutanoic acid + NADPH + H+ (R04440, EC 1.1.1.86). Catalysed by ketol-acid reductoisomerase: ilvC.
- Alternative to steps 2-3: (S)-2-Acetolactate => (R)-2,3-Dihydroxy-3-methylbutanoate. (R)-2,3-Dihydroxy-3-methylbutanoate + NADP+ <=> (S)-2-Acetolactate + NADPH + H+ (R04439, EC 1.1.1.86). Catalysed by ketol-acid reductoisomerase: ilvC.
4. (R)-2,3-Dihydroxy-3-methylbutanoate <=> 3-Methyl-2-oxobutanoic acid. (R)-2,3-Dihydroxy-3-methylbutanoate <=> 3-Methyl-2-oxobutanoic acid + H2O (R04441, EC 4.2.1.9). Catalysed by dihydroxy-acid dehydratase: ilvD (GKS04_01860).
5. 3-Methyl-2-oxobutanoic acid <=> L-Valine. Reaction R01214.
6. New starting compound: 2-Oxobutanoate <=> (S)-2-Aceto-2-hydroxybutanoate. Pyruvate + 2-Oxobutanoate <=> (S)-2-Aceto-2-hydroxybutanoate + CO2 (R08648, EC 2.2.1.6). Catalysed by acetolactate synthase I/II/III large subunit: ilvB; acetolactate synthase I/III small subunit: ilvN.
7. (S)-2-Aceto-2-hydroxybutanoate <=> (R)-3-Hydroxy-3-methyl-2-oxopentanoate (R05069, EC 1.1.1.86). Catalysed by ketol-acid reductoisomerase: ilvC.
8. (R)-3-Hydroxy-3-methyl-2-oxopentanoate <=> (R)-2,3-Dihydroxy-3-methylpentanoate. (R)-2,3-Dihydroxy-3-methylpentanoate + NADP+ <=> (R)-3-Hydroxy-3-methyl-2-oxopentanoate + NADPH + H+ (R05068, EC 1.1.1.86). Catalysed by ketol-acid reductoisomerase: ilvC.
9. (R)-2,3-Dihydroxy-3-methylpentanoate <=> (S)-3-Methyl-2-oxopentanoic acid. (R)-2,3-Dihydroxy-3-methylpentanoate <=> (S)-3-Methyl-2-oxopentanoic acid + H2O (R05070, EC 4.2.1.9). Catalysed by dihydroxy-acid dehydratase: ilvD.
10. (S)-3-Methyl-2-oxopentanoic acid <=> L-Isoleucine. Reaction R02199.

[Leucine biosynthesis, 2-oxoisovalerate => 2-oxoisocaproate (module M00432, complete in this genome)]
1. 3-Methyl-2-oxobutanoic acid + Acetyl-CoA <=> alpha-Isopropylmalate. Reaction R01213.
2. alpha-Isopropylmalate <=> (2R,3S)-3-Isopropylmalate. alpha-Isopropylmalate <=> 2-Isopropylmaleate + H2O (R03968, EC 4.2.1.33). Catalysed by 3-isopropylmalate/(R)-2-methylmalate dehydratase large subunit: leuC (GKS04_05605); 3-isopropylmalate/(R)-2-methylmalate dehydratase small subunit: leuD (GKS04_05610). Then: (2R,3S)-3-Isopropylmalate <=> 2-Isopropylmaleate + H2O (R04001, EC 4.2.1.33). Catalysed by 3-isopropylmalate/(R)-2-methylmalate dehydratase large subunit: leuC; 3-isopropylmalate/(R)-2-methylmalate dehydratase small subunit: leuD.
3. (2R,3S)-3-Isopropylmalate => 4-Methyl-2-oxopentanoate. (2R,3S)-3-Isopropylmalate + NAD+ <=> (2S)-2-Isopropyl-3-oxosuccinate + NADH + H+ (R04426, EC 1.1.1.85). Catalysed by 3-isopropylmalate dehydrogenase: leuB (GKS04_02155). Then: 4-Methyl-2-oxopentanoate + CO2 <=> (2S)-2-Isopropyl-3-oxosuccinate (R01652). Non-enzymatic.

[Histidine biosynthesis, PRPP => histidine (module M00026, partly present)]
1. 5-Phospho-alpha-D-ribose 1-diphosphate <=> 1-(5-Phospho-D-ribosyl)-ATP. Reaction R01071.
2. 1-(5-Phospho-D-ribosyl)-ATP <=> Phosphoribosyl-AMP. 1-(5-Phospho-D-ribosyl)-ATP + H2O <=> Phosphoribosyl-AMP + Diphosphate (R04035, EC 3.6.1.31). Catalysed by phosphoribosyl-AMP cyclohydrolase / phosphoribosyl-ATP pyrophosphohydrolase: GKS04_05435.
3. Phosphoribosyl-AMP <=> 5-(5-Phospho-D-ribosylaminoformimino)-1-(5-phosphoribosyl)-imidazole-4-carboxamide. Phosphoribosyl-AMP + H2O <=> 5-(5-Phospho-D-ribosylaminoformimino)-1-(5-phosphoribosyl)-imidazole-4-carboxamide (R04037, EC 3.5.4.19). Catalysed by phosphoribosyl-AMP cyclohydrolase / phosphoribosyl-ATP pyrophosphohydrolase: GKS04_05435.
4. 5-(5-Phospho-D-ribosylaminoformimino)-1-(5-phosphoribosyl)-imidazole-4-carboxamide <=> N-(5'-Phospho-D-1'-ribulosylformimino)-5-amino-1-(5''-phospho-D-ribosyl)-4-imidazolecarboxamide (R04640, EC 5.3.1.16). Catalysed by phosphoribosylformimino-5-aminoimidazole carboxamide ribotide isomerase: hisA (GKS04_02435).
5. N-(5'-Phospho-D-1'-ribulosylformimino)-5-amino-1-(5''-phospho-D-ribosyl)-4-imidazolecarboxamide <=> D-erythro-1-(Imidazol-4-yl)glycerol 3-phosphate. N-(5'-Phospho-D-1'-ribulosylformimino)-5-amino-1-(5''-phospho-D-ribosyl)-4-imidazolecarboxamide + L-Glutamine <=> D-erythro-1-(Imidazol-4-yl)glycerol 3-phosphate + 1-(5'-Phosphoribosyl)-5-amino-4-imidazolecarboxamide + L-Glutamate (R04558, EC 4.3.2.10). Catalysed by imidazole glycerol-phosphate synthase subunit HisF: hisF (GKS04_02430); imidazole glycerol-phosphate synthase subunit HisH: hisH (GKS04_00960).
6. D-erythro-1-(Imidazol-4-yl)glycerol 3-phosphate <=> 3-(Imidazol-4-yl)-2-oxopropyl phosphate. D-erythro-1-(Imidazol-4-yl)glycerol 3-phosphate <=> 3-(Imidazol-4-yl)-2-oxopropyl phosphate + H2O (R03457, EC 4.2.1.19). Catalysed by imidazoleglycerol-phosphate dehydratase: hisB (GKS04_00965).
7. 3-(Imidazol-4-yl)-2-oxopropyl phosphate <=> L-Histidinol phosphate. Reaction R03243.
8. L-Histidinol phosphate <=> L-Histidinol. Reaction R03013.
9. L-Histidinol <=> L-Histidinal. L-Histidinol + NAD+ <=> L-Histidinal + NADH + H+ (R03012, EC 1.1.1.23). Catalysed by histidinol dehydrogenase: hisD (GKS04_04555).
10. L-Histidinal <=> L-Histidine. L-Histidinal + H2O + NAD+ <=> L-Histidine + NADH + H+ (R01163, EC 1.1.1.23). Catalysed by histidinol dehydrogenase: hisD.

[Heme biosynthesis, plants and bacteria, glutamate => heme (module M00121, partly present)]
1. L-Glutamate <=> L-Glutamyl-tRNA(Glu). Reaction R05578.
2. L-Glutamyl-tRNA(Glu) <=> (S)-4-Amino-5-oxopentanoate. Reaction R04109.
3. (S)-4-Amino-5-oxopentanoate <=> 5-Aminolevulinate. 5-Aminolevulinate <=> (S)-4-Amino-5-oxopentanoate (R02272, EC 5.4.3.8). Catalysed by glutamate-1-semialdehyde 2,1-aminomutase: hemL (GKS04_00110).
4. 5-Aminolevulinate <=> Porphobilinogen. 2 5-Aminolevulinate <=> Porphobilinogen + 2 H2O (R00036, EC 4.2.1.24). Catalysed by porphobilinogen synthase: hemB (GKS04_04460).
5. Porphobilinogen <=> Hydroxymethylbilane. 4 Porphobilinogen + H2O <=> Hydroxymethylbilane + 4 Ammonia (R00084, EC 2.5.1.61). Catalysed by hydroxymethylbilane synthase: hemC (GKS04_03700).
6. Hydroxymethylbilane <=> Uroporphyrinogen III. Hydroxymethylbilane <=> Uroporphyrinogen III + H2O (R03165, EC 4.2.1.75). Catalysed by uroporphyrinogen III methyltransferase / synthase: cobA (GKS04_02730).
7. Uroporphyrinogen III <=> Coproporphyrinogen III. Uroporphyrinogen III <=> Coproporphyrinogen III + 4 CO2 (R03197, EC 4.1.1.37). Catalysed by uroporphyrinogen decarboxylase: hemE (GKS04_03310).
8. Coproporphyrinogen III <=> Protoporphyrinogen IX. Reaction R03220 or R06895.
9. Protoporphyrinogen IX <=> Protoporphyrin. Protoporphyrinogen IX + 3 Oxygen <=> Protoporphyrin + 3 Hydrogen peroxide (R03222, EC 1.3.3.4). Catalysed by protoporphyrinogen/coproporphyrinogen III oxidase: hemG (GKS04_03320).
10. Protoporphyrin <=> Heme. Protoporphyrin + Fe2+ <=> Heme + 2 H+ (R00310, EC 4.98.1.1). Catalysed by protoporphyrin/coproporphyrin ferrochelatase: hemH (GKS04_03315).

[Shikimate pathway, phosphoenolpyruvate + erythrose-4P => chorismate (module M00022, partly present)]
1. Phosphoenolpyruvate + D-Erythrose 4-phosphate <=> 2-Dehydro-3-deoxy-D-arabino-heptonate 7-phosphate. Phosphoenolpyruvate + D-Erythrose 4-phosphate + H2O <=> 2-Dehydro-3-deoxy-D-arabino-heptonate 7-phosphate + Orthophosphate (R01826, EC 2.5.1.54). Catalysed by 3-deoxy-7-phosphoheptulonate synthase: aroF (GKS04_05865).
2. 2-Dehydro-3-deoxy-D-arabino-heptonate 7-phosphate <=> 3-Dehydroquinate. 2-Dehydro-3-deoxy-D-arabino-heptonate 7-phosphate <=> 3-Dehydroquinate + Orthophosphate (R03083, EC 4.2.3.4). Catalysed by 3-dehydroquinate synthase: aroB (GKS04_05845).
3. 3-Dehydroquinate <=> 3-Dehydroshikimate. 3-Dehydroquinate <=> 3-Dehydroshikimate + H2O (R03084, EC 4.2.1.10). Catalysed by 3-dehydroquinate dehydratase II: aroQ (GKS04_00365).
4. 3-Dehydroshikimate <=> Shikimate. Reaction R02413.
5. Shikimate <=> Shikimate 3-phosphate. Reaction R02412.
6. Shikimate 3-phosphate <=> 5-O-(1-Carboxyvinyl)-3-phosphoshikimate. Phosphoenolpyruvate + Shikimate 3-phosphate <=> Orthophosphate + 5-O-(1-Carboxyvinyl)-3-phosphoshikimate (R03460, EC 2.5.1.19). Catalysed by 3-phosphoshikimate 1-carboxyvinyltransferase: aroA (GKS04_01310).
7. 5-O-(1-Carboxyvinyl)-3-phosphoshikimate <=> Chorismate. 5-O-(1-Carboxyvinyl)-3-phosphoshikimate <=> Chorismate + Orthophosphate (R01714, EC 4.2.3.5). Catalysed by chorismate synthase: aroC (GKS04_05505).

[C5 isoprenoid biosynthesis, non-mevalonate pathway (module M00096, partly present)]
1. D-Glyceraldehyde 3-phosphate + Pyruvate <=> 1-Deoxy-D-xylulose 5-phosphate. Reaction R05636.
2. 1-Deoxy-D-xylulose 5-phosphate <=> 2-C-Methyl-D-erythritol 4-phosphate. Reaction R05688.
3. 2-C-Methyl-D-erythritol 4-phosphate <=> 4-(Cytidine 5'-diphospho)-2-C-methyl-D-erythritol. 2-C-Methyl-D-erythritol 4-phosphate + CTP <=> 4-(Cytidine 5'-diphospho)-2-C-methyl-D-erythritol + Diphosphate (R05633, EC 2.7.7.60). Catalysed by 2-C-methyl-D-erythritol 4-phosphate cytidylyltransferase: GKS04_01435.
4. 4-(Cytidine 5'-diphospho)-2-C-methyl-D-erythritol <=> 2-Phospho-4-(cytidine 5'-diphospho)-2-C-methyl-D-erythritol. 4-(Cytidine 5'-diphospho)-2-C-methyl-D-erythritol + ATP <=> 2-Phospho-4-(cytidine 5'-diphospho)-2-C-methyl-D-erythritol + ADP (R05634, EC 2.7.1.148). Catalysed by 4-diphosphocytidyl-2-C-methyl-D-erythritol kinase: ispE (GKS04_00250).
5. 2-Phospho-4-(cytidine 5'-diphospho)-2-C-methyl-D-erythritol <=> 2-C-Methyl-D-erythritol 2,4-cyclodiphosphate. Reaction R05637.
6. 2-C-Methyl-D-erythritol 2,4-cyclodiphosphate <=> 1-Hydroxy-2-methyl-2-butenyl 4-diphosphate. 2-C-Methyl-D-erythritol 2,4-cyclodiphosphate + 2 Reduced ferredoxin <=> 1-Hydroxy-2-methyl-2-butenyl 4-diphosphate + H2O + 2 Oxidized ferredoxin (R08689, EC 1.17.7.1). Catalysed by (E)-4-hydroxy-3-methylbut-2-enyl-diphosphate synthase: ispG (GKS04_02500). Alternatively: 1-Hydroxy-2-methyl-2-butenyl 4-diphosphate + H2O + Oxidized flavodoxin <=> 2-C-Methyl-D-erythritol 2,4-cyclodiphosphate + Reduced flavodoxin (R10859, EC 1.17.7.3). Catalysed by (E)-4-hydroxy-3-methylbut-2-enyl-diphosphate synthase: ispG.
7. 1-Hydroxy-2-methyl-2-butenyl 4-diphosphate <=> Isopentenyl diphosphate. 1-Hydroxy-2-methyl-2-butenyl 4-diphosphate + 2 Reduced ferredoxin + 2 H+ <=> Isopentenyl diphosphate + 2 Oxidized ferredoxin + H2O (R05884, EC 1.17.7.4). Catalysed by 4-hydroxy-3-methylbut-2-en-1-yl diphosphate reductase: ispH (GKS04_05335).
8. Isopentenyl diphosphate <=> Dimethylallyl diphosphate. Reaction R01123.

[Ornithine-ammonia cycle (module M00978, partly present)]
1. Ammonia <=> L-Glutamine. ATP + L-Glutamate + Ammonia <=> ADP + Orthophosphate + L-Glutamine (R00253, EC 6.3.1.2). Catalysed by glutamine synthetase: glnA (GKS04_03135).
2. L-Glutamine <=> Carbamoyl phosphate. 2 ATP + L-Glutamine + HCO3- + H2O <=> 2 ADP + Orthophosphate + L-Glutamate + Carbamoyl phosphate (R00575, EC 6.3.5.5). Catalysed by carbamoyl-phosphate synthase large subunit: carB (GKS04_04640); carbamoyl-phosphate synthase small subunit: carA (GKS04_03255).
3. Carbamoyl phosphate <=> L-Citrulline. Carbamoyl phosphate + L-Ornithine <=> Orthophosphate + L-Citrulline (R01398, EC 2.1.3.3). Catalysed by ornithine carbamoyltransferase: argF (GKS04_02595).
4. L-Citrulline <=> N-(L-Arginino)succinate. Reaction R01954.
5. N-(L-Arginino)succinate <=> L-Arginine. N-(L-Arginino)succinate <=> Fumarate + L-Arginine (R01086, EC 4.3.2.1). Catalysed by argininosuccinate lyase: argH (GKS04_01640).
6. L-Arginine <=> CO2 + Ammonia. Reaction R13308.

[C10-C20 isoprenoid biosynthesis, bacteria (module M00364, partly present)]
1. Dimethylallyl diphosphate + Isopentenyl diphosphate <=> Geranyl diphosphate. Dimethylallyl diphosphate + Isopentenyl diphosphate <=> Diphosphate + Geranyl diphosphate (R01658, EC 2.5.1.1). Catalysed by geranylgeranyl diphosphate synthase, type II: GKS04_03685.
2. Geranyl diphosphate + Isopentenyl diphosphate <=> trans,trans-Farnesyl diphosphate. Geranyl diphosphate + Isopentenyl diphosphate <=> Diphosphate + trans,trans-Farnesyl diphosphate (R02003, EC 2.5.1.10). Catalysed by geranylgeranyl diphosphate synthase, type II: GKS04_03685.
3. trans,trans-Farnesyl diphosphate + Isopentenyl diphosphate <=> Geranylgeranyl diphosphate. trans,trans-Farnesyl diphosphate + Isopentenyl diphosphate <=> Diphosphate + Geranylgeranyl diphosphate (R02061, EC 2.5.1.29). Catalysed by geranylgeranyl diphosphate synthase, type II: GKS04_03685.

[Further reactions]
- Glyoxylate + L-Glutamate <=> 2-Oxoglutarate + Glycine. Glycine + 2-Oxoglutarate <=> Glyoxylate + L-Glutamate (R00372, EC 2.6.1.44). Catalysed by alanine-glyoxylate transaminase / serine-glyoxylate transaminase / serine-pyruvate transaminase: GKS04_00865.
- L-Serine + Glyoxylate <=> Hydroxypyruvate + Glycine (R00588, EC 2.6.1.45). Catalysed by alanine-glyoxylate transaminase / serine-glyoxylate transaminase / serine-pyruvate transaminase: GKS04_00865.
- Glycine <=> Ammonia. Glycine + Tetrahydrofolate + NAD+ <=> 5,10-Methylenetetrahydrofolate + Ammonia + CO2 + NADH + H+ (R01221, EC 1.4.1.27). Catalysed by glycine cleavage system P protein (glycine dehydrogenase): gcvP (GKS04_02140); dihydrolipoyl dehydrogenase: lpdA (GKS04_03415); glycine cleavage system T protein (aminomethyltransferase): gcvT (GKS04_02130); glycine cleavage system H protein: gcvH (GKS04_02135).
- 2,5-Diamino-6-(5-phospho-D-ribosylamino)pyrimidin-4(3H)-one <=> 5-Amino-6-(5'-phosphoribosylamino)uracil. 2,5-Diamino-6-(5-phospho-D-ribosylamino)pyrimidin-4(3H)-one + H2O <=> 5-Amino-6-(5'-phosphoribosylamino)uracil + Ammonia (R03459, EC 3.5.4.26). Catalysed by diaminohydroxyphosphoribosylaminopyrimidine deaminase / 5-amino-6-(5-phosphoribosylamino)uracil reductase: ribD (GKS04_01655).
- 5-Amino-6-(5'-phosphoribosylamino)uracil <=> 5-Amino-6-(5'-phospho-D-ribitylamino)uracil. 5-Amino-6-(5'-phospho-D-ribitylamino)uracil + NADP+ <=> 5-Amino-6-(5'-phosphoribosylamino)uracil + NADPH + H+ (R03458, EC 1.1.1.193). Catalysed by diaminohydroxyphosphoribosylaminopyrimidine deaminase / 5-amino-6-(5-phosphoribosylamino)uracil reductase: ribD.
- Uroporphyrinogen III <=> Precorrin 2. 2 S-Adenosyl-L-methionine + Uroporphyrinogen III <=> 2 S-Adenosyl-L-homocysteine + Precorrin 2 (R03194, EC 2.1.1.107). Catalysed by uroporphyrinogen III methyltransferase / synthase: cobA.
- Anthraniloyl-CoA <=> 2-Methylquinolin-4-ol. Anthraniloyl-CoA + 2 Malonyl-CoA <=> 2-Methylquinolin-4-ol + 3 CO2 + 3 CoA (R12049, EC 2.3.1.-). Catalysed by acyl carrier protein: acpP (GKS04_03550).
- meso-2,6-Diaminoheptanedioate <=> L-Lysine. meso-2,6-Diaminoheptanedioate <=> L-Lysine + CO2 (R00451, EC 4.1.1.20). Catalysed by diaminopimelate decarboxylase: lysA (GKS04_03305).
- Citrate <=> cis-Aconitate. Citrate <=> cis-Aconitate + H2O (R01325, EC 4.2.1.3). Catalysed by aconitate hydratase A / 2-methylisocitrate dehydratase: acnA (GKS04_03540).
- cis-Aconitate <=> Isocitrate. Isocitrate <=> cis-Aconitate + H2O (R01900, EC 4.2.1.3). Catalysed by aconitate hydratase A / 2-methylisocitrate dehydratase: acnA.
- (S)-Malate <=> Oxaloacetate. (S)-Malate + NAD+ <=> Oxaloacetate + NADH + H+ (R00342, EC 1.1.1.37). Catalysed by malate dehydrogenase: mdh (GKS04_03525).
- Chorismate <=> Anthranilate. Chorismate + Ammonia <=> Anthranilate + Pyruvate + H2O (R00985, EC 4.1.3.27). Catalysed by anthranilate synthase component I: trpE (GKS04_01205).
- Chorismate <=> Anthranilate. Chorismate + L-Glutamine <=> Anthranilate + Pyruvate + L-Glutamate (R00986, EC 4.1.3.27). Catalysed by anthranilate synthase component I: trpE.
- 1-(2-Carboxyphenylamino)-1-deoxy-D-ribulose 5-phosphate <=> Indoleglycerol phosphate. 1-(2-Carboxyphenylamino)-1-deoxy-D-ribulose 5-phosphate <=> Indoleglycerol phosphate + CO2 + H2O (R03508, EC 4.1.1.48). Catalysed by indole-3-glycerol phosphate synthase: trpC (GKS04_03910).
- 3-Methyl-2-oxobutanoic acid <=> 2-Dehydropantoate. 5,10-Methylenetetrahydrofolate + 3-Methyl-2-oxobutanoic acid + H2O <=> Tetrahydrofolate + 2-Dehydropantoate (R01226, EC 2.1.2.11). Catalysed by 3-methyl-2-oxobutanoate hydroxymethyltransferase: panB (GKS04_05815).
- L-Aspartate <=> beta-Alanine. L-Aspartate <=> beta-Alanine + CO2 (R00489, EC 4.1.1.11). Catalysed by aspartate 1-decarboxylase: GKS04_05805.
- O-Phospho-L-homoserine <=> L-Threonine. O-Phospho-L-homoserine + H2O <=> L-Threonine + Orthophosphate (R01466, EC 4.2.3.1). Catalysed by threonine synthase: thrC (GKS04_02085).
- Chorismate <=> Prephenate (R01715, EC 5.4.99.5). Catalysed by chorismate mutase / prephenate dehydratase: pheA (GKS04_01005).
- Prephenate <=> Phenylpyruvate. Prephenate <=> Phenylpyruvate + H2O + CO2 (R01373, EC 4.2.1.51). Catalysed by chorismate mutase / prephenate dehydratase: pheA.
- L-Arogenate <=> L-Phenylalanine. L-Arogenate <=> L-Phenylalanine + H2O + CO2 (R00691, EC 4.2.1.51). Catalysed by chorismate mutase / prephenate dehydratase: pheA.
- L-Glutamate + L-Cysteine => gamma-L-Glutamyl-L-cysteine. ATP + L-Glutamate + L-Cysteine <=> ADP + Orthophosphate + gamma-L-Glutamyl-L-cysteine (R00894, EC 6.3.2.2). Catalysed by glutamate---cysteine ligase: gshA (GKS04_01455).
- trans,trans-Farnesyl diphosphate <=> di-trans,poly-cis-Undecaprenyl diphosphate. trans,trans-Farnesyl diphosphate + 8 Isopentenyl diphosphate <=> di-trans,poly-cis-Undecaprenyl diphosphate + 8 Diphosphate (R06447, EC 2.5.1.31). Catalysed by undecaprenyl diphosphate synthase: uppS (GKS04_05905).
- Acyl-carrier protein + Malonyl-CoA <=> Malonyl-[acyl-carrier protein]. Malonyl-CoA + Acyl-carrier protein <=> CoA + Malonyl-[acyl-carrier protein] (R01626, EC 2.3.1.39). Catalysed by [acyl-carrier-protein] S-malonyltransferase: fabD (GKS04_03560).
- Malonyl-CoA <=> Dodecanoyl-[acyl-carrier protein]. Malonyl-CoA + Acetyl-CoA <=> Dodecanoyl-[acyl-carrier protein] (R11671). Catalysed by [acyl-carrier-protein] S-malonyltransferase: fabD.
- Oxaloacetate <=> Phosphoenolpyruvate. ATP + Oxaloacetate <=> ADP + Phosphoenolpyruvate + CO2 (R00341, EC 4.1.1.49). Catalysed by phosphoenolpyruvate carboxykinase (ATP): pckA (GKS04_02975).
- Pyruvate <=> Acetyl-CoA. Pyruvate + CoA + NAD+ <=> Acetyl-CoA + CO2 + NADH + H+ (R00209, EC 1.2.1.104). Catalysed by pyruvate dehydrogenase E1 component: aceE (GKS04_03410); dihydrolipoyl dehydrogenase: lpdA.
- Sinapyl alcohol <=> Syringyl lignin (R03919, EC 1.11.1.21). Catalysed by catalase-peroxidase: katG (GKS04_02490).
- Coniferyl alcohol <=> Guaiacyl lignin (R02596, EC 1.11.1.21). Catalysed by catalase-peroxidase: katG.
- 4-Coumaryl alcohol <=> p-Hydroxyphenyl lignin (R04007, EC 1.11.1.21). Catalysed by catalase-peroxidase: katG.
- Dimethylallyl diphosphate <=> tRNA containing 6-isopentenyladenosine. Dimethylallyl diphosphate + tRNA adenine <=> Diphosphate + tRNA containing 6-isopentenyladenosine (R01122, EC 2.5.1.75). Catalysed by tRNA dimethylallyltransferase: miaA (GKS04_02785).
- Dimethylallyl diphosphate <=> 1-Hydroxy-2-methyl-2-butenyl 4-diphosphate. Dimethylallyl diphosphate + 2 Oxidized ferredoxin + H2O <=> 1-Hydroxy-2-methyl-2-butenyl 4-diphosphate + 2 Reduced ferredoxin + 2 H+ (R08210, EC 1.17.7.4). Catalysed by 4-hydroxy-3-methylbut-2-en-1-yl diphosphate reductase: ispH.
- 3-[(1-Carboxyvinyl)oxy]benzoate <=> 6-Amino-6-deoxyfutalosine. S-Adenosyl-L-methionine + 3-[(1-Carboxyvinyl)oxy]benzoate + H2O <=> 6-Amino-6-deoxyfutalosine + L-Methionine + HCO3- (R10667, EC 2.5.1.120). Catalysed by aminodeoxyfutalosine synthase: mqnE (GKS04_04265).
- Dehypoxanthine futalosine <=> Cyclic dehypoxanthine futalosine. Dehypoxanthine futalosine + S-Adenosyl-L-methionine <=> Cyclic dehypoxanthine futalosine + 5'-Deoxyadenosine + L-Methionine (R08588, EC 1.21.98.1). Catalysed by cyclic dehypoxanthinyl futalosine synthase: mqnC (GKS04_04565).
- 2-Oxoglutarate <=> Succinyl-CoA. 2-Oxoglutarate + CoA + NAD+ <=> Succinyl-CoA + CO2 + NADH + H+ (R08549, EC 1.2.1.105). Catalysed by dihydrolipoyl dehydrogenase: lpdA; 2-oxoglutarate dehydrogenase E2 component (dihydrolipoamide succinyltransferase): odhB (GKS04_05550).
- L-Glutamate <=> 2-Oxoglutarate. 2 L-Glutamate + NADP+ <=> L-Glutamine + 2-Oxoglutarate + NADPH + H+ (R00114, EC 1.4.1.13). Catalysed by glutamate synthase (NADPH) small chain: gltD (GKS04_02185).
- L-Glutamate <=> L-Glutamyl 5-phosphate. ATP + L-Glutamate <=> ADP + L-Glutamyl 5-phosphate (R00239, EC 2.7.2.11). Catalysed by glutamate 5-kinase: proB (GKS04_04710).
- L-Glutamate <=> N-Acetyl-L-glutamate. Acetyl-CoA + L-Glutamate <=> CoA + N-Acetyl-L-glutamate (R00259, EC 2.3.1.1). Catalysed by glutamate N-acetyltransferase / amino-acid N-acetyltransferase: argJ (GKS04_04290).
- N-Acetyl-L-glutamate <=> N-Acetyl-L-glutamate 5-phosphate. ATP + N-Acetyl-L-glutamate <=> ADP + N-Acetyl-L-glutamate 5-phosphate (R02649, EC 2.7.2.8). Catalysed by acetylglutamate kinase: argB (GKS04_02585).
- Uroporphyrinogen I <=> Coproporphyrinogen I. Uroporphyrinogen I <=> Coproporphyrinogen I + 4 CO2 (R04972, EC 4.1.1.37). Catalysed by uroporphyrinogen decarboxylase: hemE.
- Coproporphyrinogen III <=> Coproporphyrin III. Coproporphyrinogen III + 3 Oxygen <=> Coproporphyrin III + 3 Hydrogen peroxide (R04178, EC 1.3.3.15). Catalysed by protoporphyrinogen/coproporphyrinogen III oxidase: hemG.
- Heme <=> Heme O. Heme + H2O + trans,trans-Farnesyl diphosphate <=> Heme O + Diphosphate (R07411, EC 2.5.1.141). Catalysed by heme o synthase: cyoE (GKS04_02320).
- 3-Phospho-D-glycerate <=> 3-Phospho-D-glyceroyl phosphate. ATP + 3-Phospho-D-glycerate <=> ADP + 3-Phospho-D-glyceroyl phosphate (R01512, EC 2.7.2.3). Catalysed by phosphoglycerate kinase: pgk (GKS04_00695).
- L-Homocysteine <=> L-Methionine. 5-Methyltetrahydrofolate + L-Homocysteine <=> Tetrahydrofolate + L-Methionine (R00946, EC 2.1.1.13). Catalysed by 5-methyltetrahydrofolate--homocysteine methyltransferase: metH (GKS04_03455).
- 2-(2'-Methylthio)ethylmalic acid <=> 3-(2'-Methylthio)ethylmalic acid (R08620, EC 4.2.1.170). Catalysed by 3-isopropylmalate/(R)-2-methylmalate dehydratase large subunit: leuC.
- 2-Phospho-D-glycerate <=> 3-Phospho-D-glycerate (R01518, EC 5.4.2.12). Catalysed by 2,3-bisphosphoglycerate-independent phosphoglycerate mutase: GKS04_01280.
- Ammonia <=> L-Glutamine. L-Glutamine + H2O <=> L-Glutamate + Ammonia (R00256, EC 3.5.1.2, 6.3.5.5). Catalysed by carbamoyl-phosphate synthase large subunit: carB; carbamoyl-phosphate synthase small subunit: carA; phosphoribosylformylglycinamidine synthase subunit PurQ / glutaminase: purQ (GKS04_02545).
- L-Proline <=> (S)-1-Pyrroline-5-carboxylate. L-Proline + NAD+ <=> (S)-1-Pyrroline-5-carboxylate + NADH + H+ (R01248, EC 1.5.1.2). Catalysed by pyrroline-5-carboxylate reductase: proC (GKS04_01690).
- L-Proline <=> (S)-1-Pyrroline-5-carboxylate. L-Proline + NADP+ <=> (S)-1-Pyrroline-5-carboxylate + NADPH + H+ (R01251, EC 1.5.1.2). Catalysed by pyrroline-5-carboxylate reductase: proC.
- Phosphatidylethanolamine <=> Phosphatidyl-N-methylethanolamine. S-Adenosyl-L-methionine + Phosphatidylethanolamine <=> S-Adenosyl-L-homocysteine + Phosphatidyl-N-methylethanolamine (R02056, EC 2.1.1.17). Catalysed by phosphatidylethanolamine/phosphatidyl-N-methylethanolamine N-methyltransferase: GKS04_00635.
- Phosphatidyl-N-methylethanolamine <=> Phosphatidyl-N-dimethylethanolamine. S-Adenosyl-L-methionine + Phosphatidyl-N-methylethanolamine <=> S-Adenosyl-L-homocysteine + Phosphatidyl-N-dimethylethanolamine (R03424, EC 2.1.1.71). Catalysed by phosphatidylethanolamine/phosphatidyl-N-methylethanolamine N-methyltransferase: GKS04_00635.
- Phosphatidyl-N-dimethylethanolamine <=> Phosphatidylcholine. S-Adenosyl-L-methionine + Phosphatidyl-N-dimethylethanolamine <=> S-Adenosyl-L-homocysteine + Phosphatidylcholine (R01320, EC 2.1.1.71). Catalysed by phosphatidylethanolamine/phosphatidyl-N-methylethanolamine N-methyltransferase: GKS04_00635.
- D-Ribulose 5-phosphate <=> D-Xylulose 5-phosphate (R01529, EC 5.1.3.1). Catalysed by ribulose-phosphate 3-epimerase: rpe (GKS04_04380).
- D-Glyceraldehyde 3-phosphate <=> 3-Phospho-D-glyceroyl phosphate. D-Glyceraldehyde 3-phosphate + Orthophosphate + NAD+ <=> 3-Phospho-D-glyceroyl phosphate + NADH + H+ (R01061, EC 1.2.1.12). Catalysed by glyceraldehyde 3-phosphate dehydrogenase (phosphorylating): gap (GKS04_00700).
- D-Glyceraldehyde 3-phosphate + D-Fructose 6-phosphate <=> D-Erythrose 4-phosphate + D-Xylulose 5-phosphate. D-Fructose 6-phosphate + D-Glyceraldehyde 3-phosphate <=> D-Erythrose 4-phosphate + D-Xylulose 5-phosphate (R01067, EC 2.2.1.1). Catalysed by transketolase: tkt (GKS04_02675).
- D-Glyceraldehyde 3-phosphate + Sedoheptulose 7-phosphate <=> D-Xylulose 5-phosphate + D-Ribose 5-phosphate. Sedoheptulose 7-phosphate + D-Glyceraldehyde 3-phosphate <=> D-Ribose 5-phosphate + D-Xylulose 5-phosphate (R01641, EC 2.2.1.1). Catalysed by transketolase: tkt.
- D-Ribose 5-phosphate <=> 5-Phospho-alpha-D-ribose 1-diphosphate. ATP + D-Ribose 5-phosphate <=> AMP + 5-Phospho-alpha-D-ribose 1-diphosphate (R01049, EC 2.7.6.1). Catalysed by ribose-phosphate pyrophosphokinase: prs (GKS04_01800).
- D-Ribose 5-phosphate <=> D-Ribulose 5-phosphate (R01056, EC 5.3.1.6). Catalysed by ribose 5-phosphate isomerase A: rpiA (GKS04_02665).
- D-Glyceraldehyde 3-phosphate + Sedoheptulose 7-phosphate <=> D-Erythrose 4-phosphate + D-Fructose 6-phosphate. Sedoheptulose 7-phosphate + D-Glyceraldehyde 3-phosphate <=> D-Erythrose 4-phosphate + D-Fructose 6-phosphate (R08575, EC 2.2.1.2). Catalysed by transaldolase: fsa (GKS04_03680).
- 2-Oxoadipate <=> Glutaryl-CoA. 2-Oxoadipate + CoA + NAD+ <=> Glutaryl-CoA + CO2 + NADH + H+ (R01933, EC 1.2.1.-). Catalysed by dihydrolipoyl dehydrogenase: lpdA; 2-oxoglutarate dehydrogenase E2 component (dihydrolipoamide succinyltransferase): odhB.
- N1-(3-Aminopropyl)agmatine <=> Spermidine. N1-(3-Aminopropyl)agmatine + H2O <=> Spermidine + Urea (R10347, EC 3.5.3.24). Catalysed by N1-aminopropylagmatine ureohydrolase: speB (GKS04_00980).
- Propanoyl-CoA <=> (S)-Methylmalonyl-CoA. ATP + Propanoyl-CoA + HCO3- <=> ADP + Orthophosphate + (S)-Methylmalonyl-CoA (R01859, EC 6.4.1.3). Catalysed by propionyl-CoA carboxylase beta subunit: GKS04_00845.
- (S)-Malate <=> Fumarate. (S)-Malate <=> Fumarate + H2O (R01082, EC 4.2.1.2). Catalysed by fumarate hydratase, class II: GKS04_02990.
- Succinate <=> Succinyl-CoA. ATP + Succinate + CoA <=> ADP + Orthophosphate + Succinyl-CoA (R00405, EC 6.2.1.5). Catalysed by succinyl-CoA synthetase alpha subunit: sucD (GKS04_02635); succinyl-CoA synthetase beta subunit: sucC (GKS04_03505).
- Succinate <=> Fumarate. Quinone + Succinate <=> Hydroquinone + Fumarate (R02164, EC 1.3.5.1). Catalysed by succinate dehydrogenase flavoprotein subunit: sdhA (GKS04_03515).
- Fe-coproporphyrin III <=> Coproporphyrin III. Fe-coproporphyrin III + 2 H+ <=> Coproporphyrin III + Fe2+ (R11329, EC 4.99.1.9). Catalysed by protoporphyrin/coproporphyrin ferrochelatase: hemH.
- Aminofructose 6-phosphate <=> Iminoerythrose 4-phosphate. Aminofructose 6-phosphate + D-Ribose 5-phosphate <=> Iminoerythrose 4-phosphate + Sedoheptulose 7-phosphate (R06590, EC 2.2.1.1). Catalysed by transketolase: tkt.
- AMP <=> ADP. ATP + AMP <=> 2 ADP (R00127, EC 2.7.4.3). Catalysed by adenylate kinase: GKS04_05140.
- IMP <=> 1-(5'-Phosphoribosyl)-5-formamido-4-imidazolecarboxamide. IMP + H2O <=> 1-(5'-Phosphoribosyl)-5-formamido-4-imidazolecarboxamide (R01127, EC 3.5.4.10). Catalysed by phosphoribosylaminoimidazolecarboxamide formyltransferase / IMP cyclohydrolase: purH (GKS04_01150).
- IMP <=> Xanthosine 5'-phosphate. IMP + NAD+ + H2O <=> Xanthosine 5'-phosphate + NADH + H+ (R01130, EC 1.1.1.205). Catalysed by IMP dehydrogenase: guaB (GKS04_04690).
- Xanthosine 5'-phosphate <=> Xanthosine. Xanthosine 5'-phosphate + H2O <=> Xanthosine + Orthophosphate (R02719, EC 3.1.3.5). Catalysed by 5'/3'-nucleotidase: surE (GKS04_03820).
- 5-Phosphoribosylamine <=> 5'-Phosphoribosylglycinamide. ATP + 5-Phosphoribosylamine + Glycine <=> ADP + Orthophosphate + 5'-Phosphoribosylglycinamide (R04144, EC 6.3.4.13). Catalysed by phosphoribosylamine---glycine ligase: purD (GKS04_05470).
- 5'-Phosphoribosyl-N-formylglycinamide <=> 2-(Formamido)-N1-(5'-phosphoribosyl)acetamidine. ATP + 5'-Phosphoribosyl-N-formylglycinamide + L-Glutamine + H2O <=> ADP + Orthophosphate + 2-(Formamido)-N1-(5'-phosphoribosyl)acetamidine + L-Glutamate (R04463, EC 6.3.5.3). Catalysed by phosphoribosylformylglycinamidine synthase subunit PurS: purS (GKS04_02540); phosphoribosylformylglycinamidine synthase subunit PurQ / glutaminase: purQ; phosphoribosylformylglycinamidine synthase subunit PurL: purL (GKS04_03980).
- 5-Carboxyamino-1-(5-phospho-D-ribosyl)imidazole <=> 1-(5-Phospho-D-ribosyl)-5-amino-4-imidazolecarboxylate (R07405, EC 5.4.99.18). Catalysed by 5-(carboxyamino)imidazole ribonucleotide mutase: purE (GKS04_02305).
- 1-(5'-Phosphoribosyl)-5-amino-4-imidazolecarboxamide <=> 1-(5'-Phosphoribosyl)-5-formamido-4-imidazolecarboxamide. 10-Formyltetrahydrofolate + 1-(5'-Phosphoribosyl)-5-amino-4-imidazolecarboxamide <=> Tetrahydrofolate + 1-(5'-Phosphoribosyl)-5-formamido-4-imidazolecarboxamide (R04560, EC 2.1.2.3). Catalysed by phosphoribosylaminoimidazolecarboxamide formyltransferase / IMP cyclohydrolase: purH.
- UDP-glucose <=> alpha,alpha'-Trehalose 6-phosphate. UDP-glucose + alpha-D-Glucose 6-phosphate <=> UDP + alpha,alpha'-Trehalose 6-phosphate (R02737, EC 2.4.1.15). Catalysed by trehalose 6-phosphate synthase/phosphatase: GKS04_04180.
- alpha,alpha'-Trehalose 6-phosphate <=> alpha,alpha-Trehalose. alpha,alpha'-Trehalose 6-phosphate + H2O <=> alpha,alpha-Trehalose + Orthophosphate (R02778, EC 3.1.3.12). Catalysed by trehalose 6-phosphate synthase/phosphatase: GKS04_04180.
- Enzyme N6-(dihydrolipoyl)lysine + NAD+ <=> Enzyme N6-(lipoyl)lysine + NADH + H+ (R07618, EC 1.8.1.4). Catalysed by dihydrolipoyl dehydrogenase: lpdA.

[Modules complete in this genome]
- Lysine biosynthesis, DAP aminotransferase pathway, aspartate => lysine (M00527)
- Valine/isoleucine biosynthesis, pyruvate => valine / 2-oxobutanoate => isoleucine (M00019)
- Pantothenate biosynthesis, valine/L-aspartate => pantothenate (M00119)
- Leucine biosynthesis, 2-oxoisovalerate => 2-oxoisocaproate (M00432)
